bsubtilis (hollowjellyfish0405/GEM-Analysis-gapseq-AlphaGEM-Zebrafish): fatty acid alpha-oxidation I (plants)
Organism: an organism or community that the file does not name
23 reactions and 11 genes.

reaction | equation | compartment | EC | gene rule | PMID
2,5-dioxopentanoate:NADP+ 5-oxidoreductase | H2O + NADP + 2,5-Dioxopentanoate <-> 2 H+ + 2-Oxoglutarate + NADPH | cytosol | 1.2.1.26 | sp_O06478_O06478 or sp_O34660_O34660 or sp_P39616_P39616 or sp_P39634_P39634 or sp_P42236_P42236 or sp_P42412_P42412 or sp_P46329_P46329 or sp_P71016_P71016 or sp_P94358_P94358 or sp_P94391_P94391 or sp_P94428_P94428 | -
Acetaldehyde:NAD+ oxidoreductase | H2O + NAD + Acetaldehyde -> 2 H+ + NADH + Acetate | cytosol | 1.2.1.3, 1.1.1.70 | sp_O06478_O06478 or sp_O34660_O34660 or sp_P39616_P39616 or sp_P39634_P39634 or sp_P42236_P42236 or sp_P42412_P42412 or sp_P46329_P46329 or sp_P71016_P71016 or sp_P94358_P94358 or sp_P94391_P94391 or sp_P94428_P94428 | -
3-aminopropanal:NAD+ oxidoreductase | 2 H+ + NADH + beta-Alanine <-> H2O + NAD + 3-Aminopropanal | cytosol | 1.2.1.3, 1.1.1.70 | sp_O06478_O06478 or sp_O34660_O34660 or sp_P39616_P39616 or sp_P39634_P39634 or sp_P42236_P42236 or sp_P42412_P42412 or sp_P46329_P46329 or sp_P71016_P71016 or sp_P94358_P94358 or sp_P94391_P94391 or sp_P94428_P94428 | -
D-Glyceraldehyde:NAD+ oxidoreductase | H2O + NAD + D-Glyceraldehyde -> 2 H+ + NADH + Glycerate | cytosol | 1.2.1.3, 1.1.1.70 | sp_O06478_O06478 or sp_O34660_O34660 or sp_P39616_P39616 or sp_P39634_P39634 or sp_P42236_P42236 or sp_P42412_P42412 or sp_P46329_P46329 or sp_P71016_P71016 or sp_P94358_P94358 or sp_P94391_P94391 or sp_P94428_P94428 | -
4-Aminobutyraldehyde:NAD+ oxidoreductase | H2O + NADP + 4-Aminobutanal -> 2 H+ + NADPH + GABA | cytosol | 1.2.1.3, 1.1.1.70 | sp_O06478_O06478 or sp_O34660_O34660 or sp_P39616_P39616 or sp_P39634_P39634 or sp_P42236_P42236 or sp_P42412_P42412 or sp_P46329_P46329 or sp_P71016_P71016 or sp_P94358_P94358 or sp_P94391_P94391 or sp_P94428_P94428 | -
4-aminobutanal:NAD+ 1-oxidoreductase | H2O + NAD + 4-Aminobutanal -> 2 H+ + NADH + GABA | cytosol | 1.2.1.3, 1.1.1.70 | sp_O06478_O06478 or sp_O34660_O34660 or sp_P39616_P39616 or sp_P39634_P39634 or sp_P42236_P42236 or sp_P42412_P42412 or sp_P46329_P46329 or sp_P71016_P71016 or sp_P94358_P94358 or sp_P94391_P94391 or sp_P94428_P94428 | -
Indole-3-acetaldehyde:NAD+ oxidoreductase | H2O + NAD + Indoleacetaldehyde <-> 2 H+ + NADH + Indoleacetate | cytosol | 1.2.1.3, 1.1.1.70 | sp_O06478_O06478 or sp_O34660_O34660 or sp_P39616_P39616 or sp_P39634_P39634 or sp_P42236_P42236 or sp_P42412_P42412 or sp_P46329_P46329 or sp_P71016_P71016 or sp_P94358_P94358 or sp_P94391_P94391 or sp_P94428_P94428 | -
2-Propyn-1-al:NAD+ oxidoreductase | H2O + NAD + 2-Propyn-1-al <-> 2 H+ + NADH + Propynoate | cytosol | 1.2.1.3, 1.1.1.70 | sp_O06478_O06478 or sp_O34660_O34660 or sp_P39616_P39616 or sp_P39634_P39634 or sp_P42236_P42236 or sp_P42412_P42412 or sp_P46329_P46329 or sp_P71016_P71016 or sp_P94358_P94358 or sp_P94391_P94391 or sp_P94428_P94428 | -
D-Glucuronolactone:NAD+ oxidoreductase | 2 H2O + NAD + Glucurone -> 3 H+ + NADH + D-Glucarate | cytosol | 1.2.1.3, 1.1.1.70 | sp_O06478_O06478 or sp_O34660_O34660 or sp_P39616_P39616 or sp_P39634_P39634 or sp_P42236_P42236 or sp_P42412_P42412 or sp_P46329_P46329 or sp_P71016_P71016 or sp_P94358_P94358 or sp_P94391_P94391 or sp_P94428_P94428 | -
4-Trimethylammoniobutanal:NAD+ 1-oxidoreductase | H2O + NAD + 4-Trimethylammoniobutanal <-> 2 H+ + NADH + gamma-butyrobetaine | cytosol | 1.2.1.47 | sp_O06478_O06478 or sp_O34660_O34660 or sp_P39616_P39616 or sp_P39634_P39634 or sp_P42236_P42236 or sp_P42412_P42412 or sp_P46329_P46329 or sp_P71016_P71016 or sp_P94358_P94358 or sp_P94391_P94391 or sp_P94428_P94428 | -
3,4-Dihydroxyphenylacetaldehyde:NAD+ oxidoreductase | H2O + NAD + Protocatechuatealdehyde <-> 2 H+ + NADH + Homoprotocatechuate | cytosol | 1.2.1.29 | sp_O06478_O06478 or sp_O34660_O34660 or sp_P39616_P39616 or sp_P39634_P39634 or sp_P42236_P42236 or sp_P42412_P42412 or sp_P46329_P46329 or sp_P71016_P71016 or sp_P94358_P94358 or sp_P94391_P94391 or sp_P94428_P94428 | -
(S)-Methylmalonate semialdehyde:NAD+ oxidoreductase | H2O + NAD + 3-Oxo-2-methylpropanoate <-> 2 H+ + NADH + Methylmalonate | cytosol | 1.2.1.3, 1.1.1.70 | sp_O06478_O06478 or sp_O34660_O34660 or sp_P39616_P39616 or sp_P39634_P39634 or sp_P42236_P42236 or sp_P42412_P42412 or sp_P46329_P46329 or sp_P71016_P71016 or sp_P94358_P94358 or sp_P94391_P94391 or sp_P94428_P94428 | -
Imidazole acetaldehyde:NAD+ oxidoreductase | H2O + NAD + Imidazole acetaldehyde <-> 2 H+ + NADH + 4-Imidazoleacetate | cytosol | 1.2.1.3, 1.1.1.70 | sp_O06478_O06478 or sp_O34660_O34660 or sp_P39616_P39616 or sp_P39634_P39634 or sp_P42236_P42236 or sp_P42412_P42412 or sp_P46329_P46329 or sp_P71016_P71016 or sp_P94358_P94358 or sp_P94391_P94391 or sp_P94428_P94428 | -
3alpha,7alpha-Dihydroxy-5beta-cholestan-26-al:NAD+ oxidoreductase | H2O + NAD + 3alpha,7alpha-Dihydroxy-5beta-cholestan-26-al <-> 2 H+ + NADH + 3alpha,7alpha-Dihydroxy-5beta-cholestanate | cytosol | 1.2.1.3, 1.1.1.70 | sp_O06478_O06478 or sp_O34660_O34660 or sp_P39616_P39616 or sp_P39634_P39634 or sp_P42236_P42236 or sp_P42412_P42412 or sp_P46329_P46329 or sp_P71016_P71016 or sp_P94358_P94358 or sp_P94391_P94391 or sp_P94428_P94428 | -
3,4-Dihydroxymandelaldehyde:NAD+ oxidoreductase | H2O + NAD + 3,4-Dihydroxymandelaldehyde <-> 2 H+ + NADH + Dihydroxymandelic acid | cytosol | 1.2.1.3, 1.1.1.70 | sp_O06478_O06478 or sp_O34660_O34660 or sp_P39616_P39616 or sp_P39634_P39634 or sp_P42236_P42236 or sp_P42412_P42412 or sp_P46329_P46329 or sp_P71016_P71016 or sp_P94358_P94358 or sp_P94391_P94391 or sp_P94428_P94428 | -
3-Methoxy-4-hydroxyphenylglycolaldehyde:NAD+ oxidoreductase | H2O + NAD + 3-Methoxy-4-hydroxyphenylglycolaldehyde <-> 2 H+ + NADH + Vanillylmandelic acid | cytosol | 1.2.1.3, 1.1.1.70 | sp_O06478_O06478 or sp_O34660_O34660 or sp_P39616_P39616 or sp_P39634_P39634 or sp_P42236_P42236 or sp_P42412_P42412 or sp_P46329_P46329 or sp_P71016_P71016 or sp_P94358_P94358 or sp_P94391_P94391 or sp_P94428_P94428 | -
5-Hydroxyindoleacetaldehyde:NAD+ oxidoreductase | H2O + NAD + 5-Hydroxyindoleacetaldehyde <-> 2 H+ + NADH + 5-Hydroxyindoleacetate | cytosol | 1.2.1.3, 1.1.1.70 | sp_O06478_O06478 or sp_O34660_O34660 or sp_P39616_P39616 or sp_P39634_P39634 or sp_P42236_P42236 or sp_P42412_P42412 or sp_P46329_P46329 or sp_P71016_P71016 or sp_P94358_P94358 or sp_P94391_P94391 or sp_P94428_P94428 | -
N4-Acetylaminobutanal:NAD+ oxidoreductase | H2O + NAD + N4-Acetylaminobutanal <-> 2 H+ + NADH + 4-Acetamidobutanoate | cytosol | 1.2.1.3, 1.1.1.70 | sp_O06478_O06478 or sp_O34660_O34660 or sp_P39616_P39616 or sp_P39634_P39634 or sp_P42236_P42236 or sp_P42412_P42412 or sp_P46329_P46329 or sp_P71016_P71016 or sp_P94358_P94358 or sp_P94391_P94391 or sp_P94428_P94428 | -
Chloroacetaldehyde:NAD+ oxidoreductase | H2O + NAD + 2-Chloroethanal <-> 2 H+ + NADH + Chloroacetic acid | cytosol | 1.2.1.3, 1.1.1.70 | sp_O06478_O06478 or sp_O34660_O34660 or sp_P39616_P39616 or sp_P39634_P39634 or sp_P42236_P42236 or sp_P42412_P42412 or sp_P46329_P46329 or sp_P71016_P71016 or sp_P94358_P94358 or sp_P94391_P94391 or sp_P94428_P94428 | -
Aldehyde:NAD+ oxidoreductase | H2O + NAD + Perillaldehyde <-> 2 H+ + NADH + Perillic acid | cytosol | 1.2.1.3, 1.1.1.70 | sp_O06478_O06478 or sp_O34660_O34660 or sp_P39616_P39616 or sp_P39634_P39634 or sp_P42236_P42236 or sp_P42412_P42412 or sp_P46329_P46329 or sp_P71016_P71016 or sp_P94358_P94358 or sp_P94391_P94391 or sp_P94428_P94428 | -
1-octanal dehydrogenase (NAD+) | H2O + NAD + octanal <-> 2 H+ + NADH + octanoate | cytosol | 1.2.1.3, 1.1.1.70 | sp_O06478_O06478 or sp_O34660_O34660 or sp_P39616_P39616 or sp_P39634_P39634 or sp_P42236_P42236 or sp_P42412_P42412 or sp_P46329_P46329 or sp_P71016_P71016 or sp_P94358_P94358 or sp_P94391_P94391 or sp_P94428_P94428 | -
fatty aldehyde dehydrogenase | H2O + NAD + 1-Octanal <-> 2 H+ + NADH + octanoate | cytosol | 1.2.1.3, 1.1.1.70 | sp_O06478_O06478 or sp_O34660_O34660 or sp_P39616_P39616 or sp_P39634_P39634 or sp_P42236_P42236 or sp_P42412_P42412 or sp_P46329_P46329 or sp_P71016_P71016 or sp_P94358_P94358 or sp_P94391_P94391 or sp_P94428_P94428 | -
3-Butyn-1-al:NAD+ oxidoreductase | H2O + NAD + 3-Butyn-1-al <-> 2 H+ + NADH + 3-Butynoate | cytosol | 1.2.1.3, 1.1.1.70 | sp_O06478_O06478 or sp_O34660_O34660 or sp_P39616_P39616 or sp_P39634_P39634 or sp_P42236_P42236 or sp_P42412_P42412 or sp_P46329_P46329 or sp_P71016_P71016 or sp_P94358_P94358 or sp_P94391_P94391 or sp_P94428_P94428 | -